AGORA2 Enterococcus faecium 1141733: N-glycan degradation
Organism: Enterococcus faecium 1141733
7 reactions and 17 genes.

1. alpha-L-fucoside fucohydrolase
   alpha-L-Fucoside + H2O <=> L-fucose + alcohol  (cytosol)
   Genes: EFSG_RS14800 or EFSG_RS14825

2. CMP-N-acetylneuraminate:alpha-N-acetylneuraminyl-2,3-beta-D-galactoside alpha-2,8-N-acetylneuraminyltransferase
   CMP-N-acetyl-beta-neuraminate(2-) + alpha-N-acetylneuraminosyl-(2->3)-beta-D-galactosyl-(1->4)-beta-D-glucosylceramide(1-) <=> CMP + GD3 + H+  (cytosol)
   Genes: EFSG_RS15910

3. CMP-N-acetylneuraminate:alpha-N-acetylneuraminyl-2,3-beta-D-galactoside alpha-2,8-N-acetylneuraminyltransferase
   alpha-N-Acetylneuraminyl-2,3-beta-D-galactosyl-R + CMP-N-acetyl-beta-neuraminate(2-) <=> alpha-N-Acetylneuraminyl-2,8-alpha-N-acetylneuraminyl-2,3-beta-D- galactosyl-R + CMP + H+  (cytosol)
   Genes: EFSG_RS15910

4. Acylneuraminyl hydrolase
   N-acetylneuraminate + GT1b <=> GQ1 + H2O  (cytosol)
   Genes: EFSG_RS12335 or EFSG_RS17715 or EFSG_RS15090 or EFSG_RS08535 or WP_002308756.1 or WP_002310630.1 or EFSG_RS08520 or EFSG_RS0105360 or EFSG_RS06845 or EFSG_RS06835 or WP_002308318.1

5. Acylneuraminyl hydrolase
   N-acetylneuraminate + D-galactosyl-N-acylsphingosine + H+ <=> N-Acetylneuraminyl-Galactosylceramide + H2O  (cytosol)
   Genes: EFSG_RS06835 or EFSG_RS06845 or WP_002308318.1 or WP_002310630.1 or WP_002308756.1 or EFSG_RS08520 or EFSG_RS0105360 or EFSG_RS08535 or EFSG_RS12335 or EFSG_RS17715 or EFSG_RS15090

6. D-Fuconate hydro-lyase
   D-Fuconate <=> 2-Dehydro-3-deoxy-D-fuconate + H2O  (cytosol)
   Genes: WP_002309761.1

7. D-Galactosyl-N-acetyl-D-galactosaminyl-(N-acetylneuraminyl)-D- galactosyl-D-glucosylceramide galactohydrolase
   ganglioside GM1 + H2O <=> N-Acetyl-D-galactosaminyl-1,4-beta-N-acetylneuraminyl-2,3-alpha-D- galactosyl-1,4-beta-D-glucosylceramide + D-Galactose  (cytosol)
   Genes: WP_002310008.1 or WP_002309035.1

Genes: EFSG_RS14800, EFSG_RS14825, EFSG_RS15910, EFSG_RS12335, EFSG_RS17715, EFSG_RS15090, EFSG_RS08535, WP_002308756.1, WP_002310630.1, EFSG_RS08520, EFSG_RS0105360, EFSG_RS06845, EFSG_RS06835, WP_002308318.1, WP_002309761.1, WP_002310008.1, WP_002309035.1